# Metabolic pathways - Streptomyces fagopyri (part 7 of 7)
KEGG pathway sfy01100
Organism: Streptomyces fagopyri (Prokaryotes > Bacteria > Actinomycetota > Streptomyces)
Genes are placed on KEGG's reference pathway by orthology. The organism may not use every step.
Only part of this genome's gene assignments is listed here.

## Further reactions
  N-Acetyl-D-glucosamine 6-phosphate <=> D-Glucosamine 6-phosphate. N-Acetyl-D-glucosamine 6-phosphate + H2O <=> D-Glucosamine 6-phosphate + Acetate (R02059, EC 3.5.1.25). Catalysed by N-acetylglucosamine-6-phosphate deacetylase: nagA (GFH48_22520).
  N-Acetyl-D-glucosamine 6-phosphate <=> N-Acetylmuramic acid 6-phosphate. (R)-Lactate + N-Acetyl-D-glucosamine 6-phosphate <=> N-Acetylmuramic acid 6-phosphate + H2O (R08555, EC 4.2.1.126). Catalysed by N-acetylmuramic acid 6-phosphate etherase: murQ (GFH48_22590).
  1-Aminocyclopropane-1-carboxylate <=> 2-Oxobutanoate. 1-Aminocyclopropane-1-carboxylate + H2O <=> 2-Oxobutanoate + Ammonia (R00997, EC 3.5.99.7). Catalysed by 1-aminocyclopropane-1-carboxylate deaminase: GFH48_30600.
  Lactosylceramide <=> Globotriaosylceramide. H2O + Globotriaosylceramide <=> D-Galactose + Lactosylceramide (R05961, EC 3.2.1.22). Catalysed by alpha-galactosidase: GFH48_06850, GFH48_35980.
  Globotriaosylceramide <=> Globoside. H2O + Globoside <=> N-Acetyl-D-galactosamine + Globotriaosylceramide (R05963, EC 3.2.1.52). Catalysed by hexosaminidase: GFH48_16640, GFH48_24900, GFH48_25680.
  GM3 <=> GM2. GM2 + H2O <=> GM3 + N-Acetyl-D-galactosamine (R06004, EC 3.2.1.52). Catalysed by hexosaminidase: GFH48_16640, GFH48_24900, GFH48_25680.
  CDP-diacylglycerol <=> Phosphatidylglycerophosphate. CDP-diacylglycerol + sn-Glycerol 3-phosphate <=> CMP + Phosphatidylglycerophosphate (R01801, EC 2.7.8.5). Catalysed by CDP-diacylglycerol---glycerol-3-phosphate 3-phosphatidyltransferase: pgsA (GFH48_12070).
  Cardiolipin <=> Phosphatidylglycerol. 2 Phosphatidylglycerol <=> Cardiolipin + Glycerol (R07390, EC 2.7.8.-). Catalysed by cardiolipin synthase A/B: GFH48_00590.
  D-Glucose 6-phosphate <=> D-Glucose. ATP + D-Glucose <=> ADP + D-Glucose 6-phosphate (R00299, EC 2.7.1.2). Catalysed by glucokinase: GFH48_02160, GFH48_10125, GFH48_22525, GFH48_29300, GFH48_35975.
  D-Glucose 6-phosphate <=> D-Fructose 6-phosphate (R00771, EC 5.3.1.9). Catalysed by glucose-6-phosphate isomerase: GFH48_08820, GFH48_30410.
  D-Glucose 6-phosphate <=> 1D-myo-Inositol 3-phosphate (R07324, EC 5.5.1.4). Catalysed by myo-inositol-1-phosphate synthase: GFH48_20775.
  D-Ornithine <=> D-Arginine. D-Arginine + H2O <=> D-Ornithine + Urea (R02458, EC 3.5.3.10). Catalysed by guanidinobutyrase / D-arginase: speB (GFH48_25770).
  Lactosylceramide <=> Glucosylceramide. Lactosylceramide + H2O <=> Glucosylceramide + D-Galactose (R03355, EC 3.2.1.23). Catalysed by beta-galactosidase: GFH48_05265.
  Lactosylceramide sulfate <=> Gangliotriaosylceramide-II3 sulfate. Gangliotriaosylceramide-II3 sulfate + H2O <=> Lactosylceramide sulfate + N-Acetyl-D-galactosamine (R12963, EC 3.2.1.52). Catalysed by hexosaminidase: GFH48_16640, GFH48_24900, GFH48_25680.
  Glutathione <=> Cys-Gly. Glutathione + H2O <=> Cys-Gly + L-Glutamate (R00494, EC 3.4.19.13). Catalysed by gamma-glutamyltranspeptidase / glutathione hydrolase: GFH48_09915, ggt (GFH48_10010).
  Cys-Gly <=> Glycine + L-Cysteine. Cys-Gly + H2O <=> L-Cysteine + Glycine (R00899, EC 3.4.11.2). Catalysed by aminopeptidase N: pepN (GFH48_26410), pepN (GFH48_26470), pepN (GFH48_29945).
  Glutathione <=> (5-L-Glutamyl)-L-amino acid. Glutathione + L-Amino acid <=> Cys-Gly + (5-L-Glutamyl)-L-amino acid (R01262, EC 2.3.2.2). Catalysed by gamma-glutamyltranspeptidase / glutathione hydrolase: GFH48_09915, ggt.
  R-S-Glutathione <=> R-S-Cysteinylglycine. R-S-Glutathione + H2O <=> R-S-Cysteinylglycine + L-Glutamate (R03916, EC 2.3.2.2). Catalysed by gamma-glutamyltranspeptidase / glutathione hydrolase: GFH48_09915, ggt.
  R-S-Cysteinylglycine <=> S-Substituted L-cysteine. R-S-Cysteinylglycine + H2O <=> S-Substituted L-cysteine + Glycine (R04951, EC 3.4.11.2). Catalysed by aminopeptidase N: pepN.
  L-Fucono-1,5-lactone <=> L-Fuconate. L-Fucono-1,5-lactone + H2O <=> L-Fuconate (R10689, EC 3.1.1.120). Catalysed by L-fucono-1,5-lactonase: GFH48_01625, GFH48_07510.
  Peptide <=> L-Proline. Peptide + H2O <=> L-Proline + Peptide (R00135, EC 3.4.11.5). Catalysed by proline iminopeptidase: pip (GFH48_30115).
  (R)-Malate <=> Pyruvate. (R)-Malate + NAD+ <=> Pyruvate + CO2 + NADH + H+ (R00215, EC 1.1.1.83). Catalysed by tartrate dehydrogenase/decarboxylase / D-malate dehydrogenase: GFH48_00490.
  4-Hydroxy-2-oxoglutarate <=> Glyoxylate. 4-Hydroxy-2-oxoglutarate <=> Pyruvate + Glyoxylate (R00470, EC 4.1.3.42). Catalysed by 2-dehydro-3-deoxyphosphogluconate aldolase / (4S)-4-hydroxy-2-oxoglutarate aldolase: GFH48_06805, eda.
  L-Asparagine <=> L-Aspartate. ATP + L-Aspartate + L-Glutamine + H2O <=> AMP + Diphosphate + L-Asparagine + L-Glutamate (R00578, EC 6.3.5.4). Catalysed by asparagine synthase (glutamine-hydrolysing): asnB (GFH48_34970), asnB (GFH48_37170).
  ITP <=> IMP. ITP + H2O <=> IMP + Diphosphate (R00720, EC 3.6.1.66). Catalysed by XTP/dITP diphosphohydrolase: rdgB.
  Ethanol <=> Acetaldehyde. Ethanol + NADP+ <=> Acetaldehyde + NADPH + H+ (R00746, EC 1.1.1.2). Catalysed by alcohol dehydrogenase (NADP+): GFH48_16160.
  Ethanol <=> Acetaldehyde. Ethanol + NAD+ <=> Acetaldehyde + NADH + H+ (R00754, EC 1.1.1.1). Catalysed by alcohol dehydrogenase: GFH48_01480, GFH48_04740; S-(hydroxymethyl)glutathione dehydrogenase / alcohol dehydrogenase: GFH48_28360, GFH48_31775; alcohol dehydrogenase, propanol-preferring: GFH48_33840, GFH48_34570, GFH48_37590.
  Dolichyl phosphate D-mannose <=> GDP-mannose + Dolichyl phosphate. GDP-mannose + Dolichyl phosphate <=> GDP + Dolichyl phosphate D-mannose (R01009, EC 2.4.1.83). Catalysed by dolichol-phosphate mannosyltransferase: GFH48_33415.
  1,4-beta-D-Xylan <=> D-Xylose. D-Xylose + 1,4-beta-D-Xylan <=> 1,4-beta-D-Xylan + H2O (R01433, EC 3.2.1.37). Catalysed by xylan 1,4-beta-xylosidase: GFH48_01635.
  D-Xylose <=> D-Xylulose (R01432, EC 5.3.1.5). Catalysed by xylose isomerase: xylA.
  D-Xylose <=> Xylitol. Xylitol + Oxygen <=> D-Xylose + Hydrogen peroxide (R07152, EC 1.1.3.41). Catalysed by alditol oxidase: GFH48_10640.
  Cob(I)alamin <=> Cobamide coenzyme. ATP + Cob(I)alamin <=> Triphosphate + Cobamide coenzyme (R01492, EC 2.5.1.17). Catalysed by cob(I)alamin adenosyltransferase: cobO.
  Deoxycytidine <=> dCMP. dCMP + H2O <=> Deoxycytidine + Orthophosphate (R01664, EC 3.1.3.5). Catalysed by 5'-nucleotidase: GFH48_03855; 5'-nucleotidase: GFH48_25380.
  (R)-S-Lactoylglutathione <=> (R)-Lactate. (R)-S-Lactoylglutathione + H2O <=> Glutathione + (R)-Lactate (R01736, EC 3.1.2.6). Catalysed by hydroxyacylglutathione hydrolase: GFH48_04815, GFH48_32985.
  O-Acetyl-L-homoserine <=> L-Homocysteine. O-Acetyl-L-homoserine + Thiosulfate + Thioredoxin + H+ <=> L-Homocysteine + Sulfite + Thioredoxin disulfide + Acetate (R02026). Catalysed by cystathionine gamma-synthase: GFH48_16100.
  Imidazole-4-acetaldehyde <=> Imidazole-4-acetate. Imidazole-4-acetaldehyde + NAD+ + H2O <=> Imidazole-4-acetate + NADH + H+ (R04065, EC 1.2.1.3). Catalysed by aldehyde dehydrogenase (NAD+): GFH48_04640, GFH48_16330, GFH48_18780, GFH48_28260, GFH48_31770, GFH48_34730, GFH48_37430.
  Mannitol <=> D-Mannitol 1-phosphate. D-Mannitol 1-phosphate + H2O <=> Mannitol + Orthophosphate (R02167, EC 3.1.3.22). Catalysed by mannitol-1-/sugar-/sorbitol-6-phosphatase: GFH48_32710.
  Nicotinamide-beta-riboside <=> Nicotinamide D-ribonucleotide. Nicotinamide D-ribonucleotide + H2O <=> Nicotinamide-beta-riboside + Orthophosphate (R02323, EC 3.1.3.5). Catalysed by 5'-nucleotidase: GFH48_03855; 5'-nucleotidase: GFH48_25380.
  L-Rhamnose <=> L-Rhamnulose (R02437, EC 5.3.1.14). Catalysed by L-rhamnose isomerase / sugar isomerase: rhaI (GFH48_05795).
  Deoxyuridine <=> dUMP. dUMP + H2O <=> Deoxyuridine + Orthophosphate (R02102, EC 3.1.3.5). Catalysed by 5'-nucleotidase: GFH48_03855; 5'-nucleotidase: GFH48_25380.
  Deoxyuridine <=> Uracil. Deoxyuridine + Orthophosphate <=> Uracil + 2-Deoxy-D-ribose 1-phosphate (R02484, EC 2.4.2.4). Catalysed by thymidine phosphorylase: GFH48_16420.
  (R)-S-Lactoylglutathione <=> Methylglyoxal. (R)-S-Lactoylglutathione <=> Glutathione + Methylglyoxal (R02530, EC 4.4.1.5). Catalysed by lactoylglutathione lyase: GFH48_04650, GFH48_26445.
  beta-D-Fructose 6-phosphate <=> alpha-D-Glucose 6-phosphate. alpha-D-Glucose 6-phosphate <=> beta-D-Fructose 6-phosphate (R02740, EC 5.3.1.9). Catalysed by glucose-6-phosphate isomerase: GFH48_08820, GFH48_30410.
  2-Deoxy-D-ribose 5-phosphate <=> D-Glyceraldehyde 3-phosphate. 2-Deoxy-D-ribose 5-phosphate <=> D-Glyceraldehyde 3-phosphate + Acetaldehyde (R01066, EC 4.1.2.4). Catalysed by deoxyribose-phosphate aldolase: deoC (GFH48_16325).
  3-Oxoacyl-[acyl-carrier protein] <=> (3R)-3-Hydroxyacyl-[acyl-carrier protein]. (3R)-3-Hydroxyacyl-[acyl-carrier protein] + NADP+ <=> 3-Oxoacyl-[acyl-carrier protein] + NADPH + H+ (R02767, EC 1.1.1.100). Catalysed by 3-oxoacyl-[acyl-carrier protein] reductase: GFH48_12045.
  UDP-N-acetylmuramoyl-L-alanyl-gamma-D-glutamyl-L-lysine <=> UDPMurNAc(oyl-L-Ala-D-gamma-Glu-L-Lys-D-Ala-D-Ala). ATP + UDP-N-acetylmuramoyl-L-alanyl-gamma-D-glutamyl-L-lysine + D-Alanyl-D-alanine <=> ADP + Orthophosphate + UDPMurNAc(oyl-L-Ala-D-gamma-Glu-L-Lys-D-Ala-D-Ala) (R04573, EC 6.3.2.10). Catalysed by UDP-N-acetylmuramoyl-tripeptide--D-alanyl-D-alanine ligase: murF.
  MurAc(oyl-L-Ala-D-gamma-Glu-L-Lys-D-Ala-D-Ala)-diphospho-undecaprenol <=> Undecaprenyl-diphospho-N-acetylmuramoyl-(N-acetylglucosamine)-L-alanyl-gamma-D-glutamyl-L-lysyl-D-alanyl-D-alanine. MurAc(oyl-L-Ala-D-gamma-Glu-L-Lys-D-Ala-D-Ala)-diphospho-undecaprenol + UDP-N-acetyl-alpha-D-glucosamine <=> Undecaprenyl-diphospho-N-acetylmuramoyl-(N-acetylglucosamine)-L-alanyl-gamma-D-glutamyl-L-lysyl-D-alanyl-D-alanine + UDP (R05662, EC 2.4.1.227). Catalysed by UDP-N-acetylglucosamine--N-acetylmuramyl-(pentapeptide) pyrophosphoryl-undecaprenol N-acetylglucosamine transferase: murG.
  Undecaprenyl-diphospho-N-acetylmuramoyl-(N-acetylglucosamine)-L-alanyl-gamma-D-glutamyl-L-lysyl-D-alanyl-D-alanine <=> Undecaprenyl-diphospho-N-acetylmuramoyl-(N-acetylglucosamine)-L-alanyl-D-isoglutaminyl-L-lysyl-D-alanyl-D-alanine. ATP + Undecaprenyl-diphospho-N-acetylmuramoyl-(N-acetylglucosamine)-L-alanyl-gamma-D-glutamyl-L-lysyl-D-alanyl-D-alanine + Ammonia <=> ADP + Orthophosphate + Undecaprenyl-diphospho-N-acetylmuramoyl-(N-acetylglucosamine)-L-alanyl-D-isoglutaminyl-L-lysyl-D-alanyl-D-alanine (R05030, EC 6.3.5.13). Catalysed by lipid II isoglutaminyl synthase (glutamine-hydrolysing): GFH48_34385.
  XTP <=> Xanthosine 5'-phosphate. XTP + H2O <=> Xanthosine 5'-phosphate + Diphosphate (R02720, EC 3.6.1.66). Catalysed by XTP/dITP diphosphohydrolase: rdgB.
  Pantetheine <=> Pantetheine 4'-phosphate. ATP + Pantetheine <=> ADP + Pantetheine 4'-phosphate (R02971, EC 2.7.1.33). Catalysed by type I pantothenate kinase: GFH48_17285; type III pantothenate kinase: GFH48_18595.
  O-Acetyl-L-homoserine <=> L-Cystathionine. O-Acetyl-L-homoserine + L-Cysteine <=> L-Cystathionine + Acetate (R03217, EC 2.5.1.48). Catalysed by cystathionine gamma-synthase: GFH48_16100.
  4-Trimethylammoniobutanal <=> 4-Trimethylammoniobutanoate. 4-Trimethylammoniobutanal + NAD+ + H2O <=> 4-Trimethylammoniobutanoate + NADH + H+ (R03283, EC 1.2.1.3). Catalysed by aldehyde dehydrogenase (NAD+): GFH48_04640, GFH48_16330, GFH48_18780, GFH48_28260, GFH48_31770, GFH48_34730, GFH48_37430.
  2-Carboxy-2,5-dihydro-5-oxofuran-2-acetate <=> 3-Carboxy-cis,cis-muconate (R03307, EC 5.5.1.2). Catalysed by 3-carboxy-cis,cis-muconate cycloisomerase: pcaB (GFH48_08410).
  3-Carboxy-cis,cis-muconate <=> 3,4-Dihydroxybenzoate. 3,4-Dihydroxybenzoate + Oxygen <=> 3-Carboxy-cis,cis-muconate (R01631, EC 1.13.11.3). Catalysed by protocatechuate 3,4-dioxygenase, alpha subunit: pcaG (GFH48_08405); protocatechuate 3,4-dioxygenase, beta subunit: pcaH (GFH48_08400).
  2-Carboxy-2,5-dihydro-5-oxofuran-2-acetate <=> 2-Oxo-2,3-dihydrofuran-5-acetate. 2-Carboxy-2,5-dihydro-5-oxofuran-2-acetate <=> 2-Oxo-2,3-dihydrofuran-5-acetate + CO2 (R03470, EC 4.1.1.44). Catalysed by 3-oxoadipate enol-lactonase / 4-carboxymuconolactone decarboxylase: pcaD, pcaC.
  Cyanate <=> Carbamate. Cyanate + H+ + HCO3- <=> CO2 + Carbamate (R03546, EC 4.2.1.104). Catalysed by cyanate lyase: cynS (GFH48_33975).
  Carbamate <=> Carbamoyl phosphate. ATP + Carbamate <=> ADP + Carbamoyl phosphate (R01395, EC 2.7.2.2, 6.3.5.5). Catalysed by carbamate kinase: GFH48_35675; carbamoyl-phosphate synthase large subunit: carB; carbamoyl-phosphate synthase small subunit: carA.
  L-Selenocysteine <=> L-Alanine + Hydrogen selenide. L-Selenocysteine + Reduced acceptor <=> Hydrogen selenide + L-Alanine + Acceptor (R03599, EC 4.4.1.16). Catalysed by cysteine desulfurase / selenocysteine lyase: sufS (GFH48_30505).
  2-Dehydro-3-deoxy-L-fuconate <=> L-Fuconate. L-Fuconate <=> 2-Dehydro-3-deoxy-L-fuconate + H2O (R03688, EC 4.2.1.68). Catalysed by L-fuconate dehydratase: GFH48_07530.
  Glutaminyl-tRNA <=> L-Glutamyl-tRNA(Gln). Glutaminyl-tRNA + L-Glutamate + Orthophosphate + ADP <=> L-Glutamyl-tRNA(Gln) + L-Glutamine + ATP + H2O (R03905, EC 6.3.5.7). Catalysed by aspartyl-tRNA(Asn)/glutamyl-tRNA(Gln) amidotransferase subunit A: gatA (GFH48_13470); aspartyl-tRNA(Asn)/glutamyl-tRNA(Gln) amidotransferase subunit B: gatB (GFH48_13460); aspartyl-tRNA(Asn)/glutamyl-tRNA(Gln) amidotransferase subunit C: gatC (GFH48_13475).
  3-Hydroxyisovaleryl-CoA <=> 3-Methylcrotonyl-CoA. 3-Hydroxyisovaleryl-CoA <=> 3-Methylcrotonyl-CoA + H2O (R04137, EC 4.2.1.17). Catalysed by enoyl-CoA hydratase: GFH48_13675; 3-hydroxyacyl-CoA dehydrogenase / enoyl-CoA hydratase / 3-hydroxybutyryl-CoA epimerase: GFH48_08250.
  Globoside <=> alpha-D-Galactosyl-(1->4)-beta-D-galactosyl-(1->4)-beta-D-glucosyl-(1<->1)-ceramide. alpha-D-Galactosyl-(1->4)-beta-D-galactosyl-(1->4)-beta-D-glucosyl-(1<->1)-ceramide + N-Acetyl-D-galactosamine <=> Globoside + H2O (R04184, EC 3.2.1.52). Catalysed by hexosaminidase: GFH48_16640, GFH48_24900, GFH48_25680.
  alpha-D-Galactosyl-(1->4)-beta-D-galactosyl-(1->4)-beta-D-glucosyl-(1<->1)-ceramide <=> Lactosylceramide. alpha-D-Galactosyl-(1->4)-beta-D-galactosyl-(1->4)-beta-D-glucosyl-(1<->1)-ceramide + H2O <=> D-Galactose + Lactosylceramide (R03618, EC 3.2.1.22). Catalysed by alpha-galactosidase: GFH48_06850, GFH48_35980.
  (2S,3S)-3-Hydroxy-2-methylbutanoyl-CoA <=> 2-Methylacetoacetyl-CoA. (2S,3S)-3-Hydroxy-2-methylbutanoyl-CoA + NAD+ <=> 2-Methylacetoacetyl-CoA + NADH + H+ (R04203, EC 1.1.1.35). Catalysed by 3-hydroxyacyl-CoA dehydrogenase / enoyl-CoA hydratase / 3-hydroxybutyryl-CoA epimerase: GFH48_08250.
  (2S,3S)-3-Hydroxy-2-methylbutanoyl-CoA <=> 2-Methylbut-2-enoyl-CoA. (2S,3S)-3-Hydroxy-2-methylbutanoyl-CoA <=> 2-Methylbut-2-enoyl-CoA + H2O (R04204, EC 4.2.1.17). Catalysed by enoyl-CoA hydratase: GFH48_13675; 3-hydroxyacyl-CoA dehydrogenase / enoyl-CoA hydratase / 3-hydroxybutyryl-CoA epimerase: GFH48_08250.
  2-Methylbut-2-enoyl-CoA <=> (S)-2-Methylbutanoyl-CoA. (S)-2-Methylbutanoyl-CoA + Acceptor <=> 2-Methylbut-2-enoyl-CoA + Reduced acceptor (R03172, EC 1.3.8.7). Catalysed by acyl-CoA dehydrogenase: GFH48_36345.
  O-1-Alk-1-enyl-2-acyl-sn-glycero-3-phosphoethanolamine <=> 1-Alkenyl-2-acylglycerol. O-1-Alk-1-enyl-2-acyl-sn-glycero-3-phosphoethanolamine + H2O <=> 1-Alkenyl-2-acylglycerol + Ethanolamine phosphate (R07381, EC 3.1.4.3). Catalysed by phospholipase C: GFH48_25845, GFH48_37145.
  4-Carboxy-4-hydroxy-2-oxoadipate <=> (1E)-4-Oxobut-1-ene-1,2,4-tricarboxylate. 4-Carboxy-4-hydroxy-2-oxoadipate <=> (1E)-4-Oxobut-1-ene-1,2,4-tricarboxylate + H2O (R04478, EC 4.2.1.83). Catalysed by 4-oxalomesaconate hydratase: GFH48_04175.
  N-Acetyl-D-galactosaminyl-(N-acetylneuraminyl)-D-galactosyl-D-glucosylceramide <=> GM3. N-Acetyl-D-galactosaminyl-(N-acetylneuraminyl)-D-galactosyl-D-glucosylceramide + H2O <=> GM3 + N-Acetyl-D-galactosamine (R04586, EC 3.2.1.52). Catalysed by hexosaminidase: GFH48_16640, GFH48_24900, GFH48_25680.
  5-Hydroxyindoleacetaldehyde <=> 5-Hydroxyindoleacetate. 5-Hydroxyindoleacetaldehyde + NAD+ + H2O <=> 5-Hydroxyindoleacetate + H+ + NADH (R04903, EC 1.2.1.3). Catalysed by aldehyde dehydrogenase (NAD+): GFH48_04640, GFH48_16330, GFH48_18780, GFH48_28260, GFH48_31770, GFH48_34730, GFH48_37430.
  Se-Methyl-L-selenocysteine <=> Methaneselenol. Se-Methyl-L-selenocysteine + H2O <=> Pyruvate + Ammonia + Methaneselenol (R09366, EC 4.4.1.1). Catalysed by cystathionine gamma-lyase: GFH48_20890.
  L-Selenocysteine <=> L-Selenocystathionine. O-Phosphorylhomoserine + L-Selenocysteine <=> L-Selenocystathionine + Orthophosphate (R04944, EC 2.5.1.48). Catalysed by cystathionine gamma-synthase: GFH48_16100.
  Selenohomocysteine <=> L-Selenomethionine. Selenohomocysteine + 5-Methyltetrahydropteroyltri-L-glutamate <=> L-Selenomethionine + Tetrahydropteroyltri-L-glutamate (R09365, EC 2.1.1.13, 2.1.1.14). Catalysed by 5-methyltetrahydrofolate--homocysteine methyltransferase: metH; 5-methyltetrahydropteroyltriglutamate--homocysteine methyltransferase: metE.
  L-Selenomethionine <=> Methaneselenol. L-Selenomethionine + H2O <=> Methaneselenol + Ammonia + 2-Oxobutanoate (R04770, EC 4.4.1.1). Catalysed by cystathionine gamma-lyase: GFH48_20890.
  L-Selenomethionine <=> Selenomethionyl-tRNA(Met). ATP + L-Selenomethionine + tRNA(Met) <=> AMP + Diphosphate + Selenomethionyl-tRNA(Met) (R04773, EC 6.1.1.10). Catalysed by methionyl-tRNA synthetase: GFH48_20025.
  L-Selenocysteine <=> L-Selenocystathionine. O-Succinyl-L-homoserine + L-Selenocysteine <=> L-Selenocystathionine + Succinate (R04946, EC 2.5.1.48). Catalysed by cystathionine gamma-synthase: GFH48_16100.
  GA2 <=> Lactosylceramide. GA2 + H2O <=> Lactosylceramide + N-Acetyl-D-galactosamine (R03492, EC 3.2.1.52). Catalysed by hexosaminidase: GFH48_16640, GFH48_24900, GFH48_25680.
  trans-3-Chloroacrylic acid <=> trans-3-Chloroallyl aldehyde. trans-3-Chloroallyl aldehyde + H2O <=> trans-3-Chloroacrylic acid + 2 H+ (R05237, EC 1.2.1.3). Catalysed by aldehyde dehydrogenase (NAD+): GFH48_04640, GFH48_16330, GFH48_18780, GFH48_28260, GFH48_31770, GFH48_34730, GFH48_37430.
  trans-3-Chloroallyl aldehyde <=> trans-3-Chloro-2-propene-1-ol. trans-3-Chloro-2-propene-1-ol + NAD+ <=> trans-3-Chloroallyl aldehyde + NADH + H+ (R05233, EC 1.1.1.1). Catalysed by alcohol dehydrogenase: GFH48_01480, GFH48_04740; S-(hydroxymethyl)glutathione dehydrogenase / alcohol dehydrogenase: GFH48_28360, GFH48_31775; alcohol dehydrogenase, propanol-preferring: GFH48_33840, GFH48_34570, GFH48_37590.
  cis-3-Chloroacrylic acid <=> cis-3-Chloroallyl aldehyde. cis-3-Chloroallyl aldehyde + H2O <=> cis-3-Chloroacrylic acid + 2 H+ (R05238, EC 1.2.1.3). Catalysed by aldehyde dehydrogenase (NAD+): GFH48_04640, GFH48_16330, GFH48_18780, GFH48_28260, GFH48_31770, GFH48_34730, GFH48_37430.
  cis-3-Chloroallyl aldehyde <=> cis-3-Chloro-2-propene-1-ol. cis-3-Chloro-2-propene-1-ol + NAD+ <=> cis-3-Chloroallyl aldehyde + NADH + H+ (R05234, EC 1.1.1.1). Catalysed by alcohol dehydrogenase: GFH48_01480, GFH48_04740; S-(hydroxymethyl)glutathione dehydrogenase / alcohol dehydrogenase: GFH48_28360, GFH48_31775; alcohol dehydrogenase, propanol-preferring: GFH48_33840, GFH48_34570, GFH48_37590.
  Chloroacetic acid <=> Chloroacetaldehyde. Chloroacetaldehyde + NAD+ + H2O <=> Chloroacetic acid + NADH + H+ (R05286, EC 1.2.1.3). Catalysed by aldehyde dehydrogenase (NAD+): GFH48_04640, GFH48_16330, GFH48_18780, GFH48_28260, GFH48_31770, GFH48_34730, GFH48_37430.
  Adipate semialdehyde <=> Adipate. Adipate semialdehyde + NADP+ + H2O <=> Adipate + NADPH + H+ (R05099, EC 1.2.1.4). Catalysed by NADP-dependent aldehyde dehydrogenase: GFH48_30745.
  2-Chloromaleylacetate <=> 2-Maleylacetate. 2-Chloromaleylacetate + NADH <=> 2-Maleylacetate + NAD+ + Cl- (R05355, EC 1.3.1.32). Catalysed by maleylacetate reductase: GFH48_10080.
  Cobalt-precorrin 3 <=> Cobalt-precorrin 4. Cobalt-precorrin 3 + S-Adenosyl-L-methionine <=> Cobalt-precorrin 4 + S-Adenosyl-L-homocysteine (R05809, EC 2.1.1.131). Catalysed by cobalt-precorrin 5A hydrolase / cobalt-factor III methyltransferase / precorrin-3B C17-methyltransferase: cobJ.
  L-Allothreonine <=> Glycine. L-Allothreonine <=> Glycine + Acetaldehyde (R06171, EC 4.1.2.48). Catalysed by threonine aldolase: GFH48_35915.
  (R,R)-Tartaric acid <=> 2-Hydroxy-3-oxosuccinate. (R,R)-Tartaric acid + NAD+ <=> 2-Hydroxy-3-oxosuccinate + NADH + H+ (R06180, EC 1.1.1.93). Catalysed by tartrate dehydrogenase/decarboxylase / D-malate dehydrogenase: GFH48_00490.
  (R)-Lipoate <=> Lipoyl-AMP. ATP + (R)-Lipoate <=> Diphosphate + Lipoyl-AMP (R07770, EC 6.3.1.20). Catalysed by lipoate---protein ligase: GFH48_09920.
  Linamarin <=> Acetone cyanohydrin. Linamarin + H2O <=> Acetone cyanohydrin + beta-D-Glucose (R10040, EC 3.2.1.21). Catalysed by beta-glucosidase: GFH48_13295, GFH48_27675; beta-glucosidase: GFH48_05575, GFH48_25595.
  (S)-2-Aminobutanoate <=> 2-Oxobutanoate. (S)-2-Aminobutanoate + 2-Oxoglutarate <=> 2-Oxobutanoate + L-Glutamate (R10991, EC 2.6.1.42). Catalysed by branched-chain amino acid aminotransferase: GFH48_13340, GFH48_32810.
  (S)-2-Aminobutanoate <=> gamma-L-Glutamyl-L-2-aminobutyrate. ATP + L-Glutamate + (S)-2-Aminobutanoate <=> ADP + Orthophosphate + gamma-L-Glutamyl-L-2-aminobutyrate (R10993, EC 6.3.2.2). Catalysed by glutamate---cysteine ligase: egtA.
  (R)-Lipoate <=> Enzyme N6-(lipoyl)lysine. ATP + (R)-Lipoate + [Lipoyl-carrier protein]-L-lysine <=> Protein N6-(lipoyl)lysine + AMP + Diphosphate (R11143, EC 6.3.1.20). Catalysed by lipoate---protein ligase: GFH48_09920.
  (R)-Lipoate <=> Lipoylprotein. ATP + (R)-Lipoate + Glycine cleavage system H <=> Lipoylprotein + AMP + Diphosphate (R12433, EC 6.3.1.20). Catalysed by lipoate---protein ligase: GFH48_09920.
  Dihydrolipoate <=> Dihydrolipoyl-AMP. ATP + Dihydrolipoate <=> Dihydrolipoyl-AMP + Diphosphate (R12434). Catalysed by lipoate---protein ligase: GFH48_09920.
  Daidzin <=> Daidzein. Daidzin + H2O <=> Daidzein + beta-D-Glucose (R13051, EC 3.2.1.21). Catalysed by beta-glucosidase: GFH48_13295, GFH48_27675; beta-glucosidase: GFH48_05575, GFH48_25595.
  D-Cysteate <=> Pyruvate. D-Cysteate + H2O <=> Pyruvate + HSO3- + Ammonia (R13759). Catalysed by L-cysteate sulfo-lyase: GFH48_34575.

## Other genes on the map
  atpB (GFH48_14110): F0F1 ATP synthase subunit A [K02108]
  GFH48_08225: hypothetical protein [K02109]
  GFH48_14100: F0F1 ATP synthase subunit B [K02109]
  atpE (GFH48_14105): ATP synthase F0 subunit C [K02110]
  GFH48_14090: F0F1 ATP synthase subunit alpha [K02111; EC 7.1.2.2, 7.2.2.1]
  atpD (GFH48_14080): F0F1 ATP synthase subunit beta [K02112; EC 7.1.2.2, 7.2.2.1]
  GFH48_14095: F0F1 ATP synthase subunit delta [K02113]
  GFH48_14075: F0F1 ATP synthase subunit epsilon [K02114]
  GFH48_14085: F0F1 ATP synthase subunit gamma [K02115]
  ctaD (GFH48_05105): cytochrome c oxidase subunit I [K02274; EC 7.1.1.9]
  ctaD (GFH48_29175): cytochrome c oxidase subunit I [K02274; EC 7.1.1.9]
  coxB (GFH48_29170): cytochrome c oxidase subunit II [K02275; EC 7.1.1.9]
  GFH48_29195: heme-copper oxidase subunit III [K02276; EC 7.1.1.9]
  nagB (GFH48_14850): glucosamine-6-phosphate deaminase [K02564; EC 3.5.99.6]
  GFH48_04940: NAD(P)/FAD-dependent oxidoreductase [K03885; EC 1.6.5.9]
  GFH48_21725: NAD(P)/FAD-dependent oxidoreductase [K03885; EC 1.6.5.9]
  GFH48_24035: NAD(P)/FAD-dependent oxidoreductase [K03885; EC 1.6.5.9]
  GFH48_35750: NAD(P)/FAD-dependent oxidoreductase [K03885; EC 1.6.5.9]
  GFH48_29200: c-type cytochrome [K03889; EC 7.1.1.8]
  GFH48_29205: Rieske 2Fe-2S domain-containing protein [K03890; EC 7.1.1.8]
  GFH48_05260: ubiquinol-cytochrome c reductase cytochrome b subunit [K03891; EC 7.1.1.8]
  GFH48_29210: ubiquinol-cytochrome c reductase cytochrome b subunit [K03891; EC 7.1.1.8]
  GFH48_35765: DUF4405 domain-containing protein [K03891; EC 7.1.1.8]
  GFH48_14520: penicillin-binding protein 2 [K05364]
  mrdA (GFH48_26640): penicillin-binding protein 2 [K05515; EC 3.4.16.4]
  dacB (GFH48_18735): serine-type D-Ala-D-Ala carboxypeptidase/endopeptidase (penicillin-binding protein 4) [K07259; EC 3.4.16.4, 3.4.21.-]
  GFH48_17025: thiosulfate dehydrogenase (quinone) large subunit [K16937; EC 1.8.5.2]
  GFH48_23065: thiosulfate dehydrogenase (quinone) large subunit [K16937; EC 1.8.5.2]
  GFH48_34880: enediyne biosynthesis protein E8 [K21165]
  GFH48_34885: enediyne biosynthesis protein E9 [K21166]
  GFH48_29180: cytochrome c oxidase subunit 4 [K27109; EC 7.1.1.9]

## Modules complete in this genome
  Valine/isoleucine biosynthesis, pyruvate => valine / 2-oxobutanoate => isoleucine (M00019)
  Serine biosynthesis, glycerate-3P => serine (M00020)
  GABA (gamma-Aminobutyrate) shunt (M00027)
  C10-C20 isoprenoid biosynthesis, bacteria (M00364)
  C10-C20 isoprenoid biosynthesis, archaea (M00365)
  Histidine biosynthesis, PRPP => histidine (M00026)
  Ornithine biosynthesis, glutamate => ornithine (M00028)
  Methionine degradation (M00035)
  De novo purine biosynthesis, PRPP + glutamine => IMP (M00048)
  Adenine ribonucleotide biosynthesis, IMP => ADP,ATP (M00049)
  Ectoine biosynthesis, aspartate => ectoine (M00033)
  beta-Oxidation, acyl-CoA synthesis (M00086)
  Cysteine biosynthesis, homocysteine + serine => cysteine (M00338)
  NADH:quinone oxidoreductase, prokaryotes (M00144)
  Succinate dehydrogenase, prokaryotes (M00149)
  Citrate cycle, first carbon oxidation, oxaloacetate => 2-oxoglutarate (M00010)
  Citrate cycle, second carbon oxidation, 2-oxoglutarate => oxaloacetate (M00011)
  Glycolysis, core module involving three-carbon compounds (M00002)
  Gluconeogenesis, oxaloacetate => fructose-6P (M00003)
  Pentose phosphate pathway, oxidative phase, glucose-6P => ribulose-5P (M00006)
  Glycolysis (Embden-Meyerhof pathway), glucose => pyruvate (M00001)
  Pantothenate biosynthesis, valine/L-aspartate => pantothenate (M00119)
  Pentose phosphate pathway, non-oxidative phase, fructose-6P => ribose-5P (M00007)
  Citrate cycle (TCA cycle, Krebs cycle) (M00009)
  Proline biosynthesis, glutamate => proline (M00015)
  Lysine biosynthesis, succinyl-DAP pathway, aspartate => lysine (M00016)
  Threonine biosynthesis, aspartate => homoserine => threonine (M00018)
  Coenzyme A biosynthesis, pantothenate => CoA (M00120)
  Heme biosynthesis, plants and bacteria, glutamate => heme (M00121)
  Cobalamin biosynthesis, cobyrinate a,c-diamide => cobalamin (M00122)
  Biotin biosynthesis, pimeloyl-ACP/CoA => biotin (M00123)
  C5 isoprenoid biosynthesis, non-mevalonate pathway (M00096)
  Propanoyl-CoA metabolism, propanoyl-CoA => succinyl-CoA (M00741)
  Assimilatory sulfate reduction, sulfate => H2S (M00176)
  Cytochrome bc1 complex respiratory unit (M00151)
  Cytochrome c oxidase, prokaryotes (M00155)
  Glycine cleavage system (M00621)
  Galactose degradation, Leloir pathway, galactose => alpha-D-glucose-1P (M00632)
  UDP-Gal biosynthesis, Gal => UDP-Gal (M00554)
  Isoleucine biosynthesis, threonine => 2-oxobutanoate => isoleucine (M00570)
  F-type ATPase, prokaryotes and chloroplasts (M00157)
  Phosphate acetyltransferase-acetate kinase pathway, acetyl-CoA => acetate (M00579)
  Leucine biosynthesis, 2-oxoisovalerate => 2-oxoisocaproate (M00432)
  CAM (Crassulacean acid metabolism), dark (M00168)
  Pyruvate oxidation, pyruvate => acetyl-CoA (M00307)
  beta-Oxidation (M00087)
  Phosphatidylethanolamine (PE) biosynthesis, PA => PS => PE (M00093)
  Arginine biosynthesis, ornithine => arginine (M00844)
  Lipoic acid biosynthesis, plants and bacteria, octanoyl-ACP => dihydrolipoyl-E2/H (M00881)
  Pyrimidine deoxyribonucleotide biosynthesis, UDP => dTTP (M00938)
  Proline metabolism (M00972)
  UDP-GlcNAc biosynthesis, prokaryotes, Fru-6P => UDP-GlcNAc (M00909)
  Pyridoxal phosphate biosynthesis, R5P + glyceraldehyde-3P + glutamine => pyridoxal-P (M00916)
  UDP-MurNAc biosynthesis, Fru-6P => UDP-MurNAc (M00995)
  Ornithine-ammonia cycle (M00978)
  GDP-Man biosynthesis, Fru-6P => GDP-Man (M01000)

## Related pathways
  Glycolysis / Gluconeogenesis; Citrate cycle (TCA cycle); Pentose phosphate pathway; Pentose and glucuronate interconversions; Fructose and mannose metabolism; Galactose metabolism; Ascorbate and aldarate metabolism; Fatty acid biosynthesis; Fatty acid degradation; Mycolic acid biosynthesis; Ubiquinone and other terpenoid-quinone biosynthesis; Oxidative phosphorylation; Arginine biosynthesis; Purine metabolism; Pyrimidine metabolism; Alanine, aspartate and glutamate metabolism; Tetracycline biosynthesis; Glycine, serine and threonine metabolism; Monobactam biosynthesis; Cysteine and methionine metabolism; Valine, leucine and isoleucine degradation; Valine, leucine and isoleucine biosynthesis; Lysine biosynthesis; Lysine degradation; Penicillin and cephalosporin biosynthesis; Arginine and proline metabolism; Carbapenem biosynthesis; Histidine metabolism; Tyrosine metabolism; Phenylalanine metabolism; Chlorocyclohexane and chlorobenzene degradation; Benzoate degradation; Fluorobenzoate degradation; Tryptophan metabolism; Phenylalanine, tyrosine and tryptophan biosynthesis; Novobiocin biosynthesis; Phenazine biosynthesis; beta-Alanine metabolism; Taurine and hypotaurine metabolism; Phosphonate and phosphinate metabolism; Selenocompound metabolism; Cyanoamino acid metabolism; D-Amino acid metabolism; Glutathione metabolism; Starch and sucrose metabolism; Other glycan degradation; Other types of O-glycan biosynthesis; Mannose type O-glycan biosynthesis; Amino sugar and nucleotide sugar metabolism; Streptomycin biosynthesis; Polyketide sugar unit biosynthesis; O-Antigen nucleotide sugar biosynthesis; O-Antigen repeat unit biosynthesis; Exopolysaccharide biosynthesis; Peptidoglycan biosynthesis; Teichoic acid biosynthesis; Glycerolipid metabolism; Inositol phosphate metabolism; Glycerophospholipid metabolism; alpha-Linolenic acid metabolism; Sphingolipid metabolism; Pyruvate metabolism; Xylene degradation; Toluene degradation; Chloroalkane and chloroalkene degradation; Naphthalene degradation; Aminobenzoate degradation; Glyoxylate and dicarboxylate metabolism; Nitrotoluene degradation; Propanoate metabolism; Styrene degradation; Butanoate metabolism; C5-Branched dibasic acid metabolism; One carbon pool by folate; Methane metabolism; Carbon fixation by Calvin cycle; Other carbon fixation pathways; Thiamine metabolism; Riboflavin metabolism; Vitamin B6 metabolism; Nicotinate and nicotinamide metabolism; Pantothenate and CoA biosynthesis; Biotin metabolism; Lipoic acid metabolism; Folate biosynthesis; Atrazine degradation; Porphyrin metabolism; Terpenoid backbone biosynthesis; Carotenoid biosynthesis; Pinene, camphor and geraniol degradation; Sesquiterpenoid and triterpenoid biosynthesis; Nitrogen metabolism; Sulfur metabolism; Caprolactam degradation; Degradation of flavonoids; Steroid degradation; Biosynthesis of various other secondary metabolites; Biosynthesis of various antibiotics; Biosynthesis of various plant secondary metabolites; Biosynthesis of unsaturated fatty acids; Biosynthesis of vancomycin group antibiotics; Biosynthesis of type II polyketide backbone; Biosynthesis of type II polyketide products; Biosynthesis of enediyne antibiotics
